Sulfur relay system - Pseudomonas putida S16
KEGG pathway ppt04122
Organism: Pseudomonas putida S16 (Prokaryotes > Bacteria > other Gammaproteobacteria > Pseudomonas)
Projected from a reference pathway through KEGG orthologs, so not all of it need apply to this organism.
Class: Genetic Information Processing > Folding, sorting and degradation

[Interactions and regulation (reference wiring, genes placed by orthology)]
* PPS_0908 [iscS]/PPS_3282 [iscS] activates PPS_4750 [TST]/PPS_4963 [TST].
* PPS_0908 [iscS]/PPS_3282 [iscS] activates PPS_1679 [tusA]/PPS_3984 [tusA].
* PPS_1679 [tusA]/PPS_3984 [tusA] activates PPS_3403 [tusD].
* PPS_3403 [tusD] activates PPS_3404 [tusC] and PPS_3406 [tusE].
* PPS_3406 [tusE] activates PPS_3424 [mnmA] by binding.
* PPS_4398 [moaD] binds PPS_0792 [moeB].
* PPS_4398 [moaD] activates PPS_4397 [MOCS2B].
* PPS_0908 [iscS]/PPS_3282 [iscS] activates PPS_0792 [moeB].
* PPS_3405 [tusB] activates PPS_3404 [tusC].
* PPS_0908 [iscS]/PPS_3282 [iscS] activates PPS_4892 [thiI].

[Genes]
* PPS_0908: cysteine desulfurase [K04487; EC 2.8.1.7]
* PPS_3282: aminotransferase class V [K04487; EC 2.8.1.7]
* PPS_4750: rhodanese domain-containing protein [K01011; EC 2.8.1.1, 2.8.1.2]
* PPS_4963: rhodanese domain-containing protein [K01011; EC 2.8.1.1, 2.8.1.2]
* PPS_1679: sulfur transfer protein SirA [K04085; EC 2.8.1.-]
* PPS_3984: SirA family protein [K04085; EC 2.8.1.-]
* PPS_3405: sulfur relay protein TusB/DsrH [K07237]
* PPS_3404: sulfur relay protein TusC [K07236]
* PPS_3403: sulfur transfer complex, TusD subunit [K07235; EC 2.8.1.-]
* [EC:2.8.1.-]
* PPS_3406: TusE/DsrC/DsvC family sulfur relay protein [K11179; EC 2.8.1.-]
* PPS_3424: tRNA-specific 2-thiouridylase MnmA [K00566; EC 2.8.1.13]
* PPS_4397: molybdopterin biosynthesis MoaE protein [K03635; EC 2.8.1.12]
* PPS_1556: molybdenum cofactor synthesis domain-containing protein [K03639; EC 4.1.99.22]
* PPS_3958: molybdenum cofactor biosynthesis protein
* PPS_4063: molybdenum cofactor biosynthesis protein [K03639; EC 4.1.99.22]
* PPS_4398: molybdopterin converting factor subunit 1 [K03636]
* PPS_0792: molybdopterin biosynthesis protein MoeB [K21029; EC 2.7.7.80]
* PPS_4399: molybdenum cofactor biosynthesis protein MoaC [K03637; EC 4.6.1.17]
* PPS_1686: molybdenum cofactor biosynthesis protein
* PPS_3960: molybdenum cofactor biosynthesis protein
* PPS_4892: thiamine biosynthesis protein ThiI [K03151; EC 2.8.1.4]
* PPS_4950: sulfur carrier protein ThiS [K03154]
